Flavonoid, isoflavonoid, and polyphenol metabolism in Cutibacterium acnes HL060PA1
Subsystem of AGORA2 Cutibacterium acnes HL060PA1, a genome-scale metabolic model of Cutibacterium acnes HL060PA1, version 2.01. It holds 18 reactions and 18 genes.

- S-Adenosyl-L-methionine + zymosterol <-> S-Adenosyl-L-homocysteine + Fecosterol + H+ in the cytosol. S-Adenosyl-L-methionine:zymosterol C-methyltransferase, encoded by WP_002514671.1 or HMPREF9582_RS03865.
- S-Adenosyl-L-methionine + Cycloartenol <-> 24-Methylenecycloartanol + S-Adenosyl-L-homocysteine + H+ in the cytosol. S-Adenosyl-L-methionine: Cycloartenol Methyltransferase, encoded by HMPREF9582_RS03865 or WP_002514671.1.
- Deoxylimonate + H2O <-> Deoxylimononic acid D-ring-lactone + H+ in the cytosol. Deoxylimonate A-ring-lactonohydrolase, encoded by WP_002522042.1 or WP_002514234.1 or HMPREF9582_RS03265 or HMPREF9582_RS05230 or WP_002514573.1.
- gamma-Coniceine + NADPH <-> Coniine + NADP+ in the cytosol. Gamma-Coniceine reductase, encoded by WP_002521942.1.
- Caffeoyl-CoA + Pelargonidin 3,5-di-beta-D-glucoside <-> CoA + H+ + Pelargonidin 3-glucoside 5-caffeoylglucoside in the cytosol. hydroxycinnamoyl-CoA:anthocyanidin 3,5-diglucoside 5-O-glucoside-6-O-hydroxycinnamoyltransferase, encoded by HMPREF9582_RS05390 or HMPREF9582_RS02305.
- Caffeoyl-CoA + Delphinidin 3,5-diglucoside <-> CoA + Delphinidin 3-glucoside 5-caffoyl-glucoside + H+ in the cytosol. hydroxycinnamoyl-CoA:anthocyanidin 3,5-diglucoside 5-O-glucoside-6-O-hydroxycinnamoyltransferase, encoded by HMPREF9582_RS02305 or HMPREF9582_RS05390.
- 4-coumaroyl-CoA(4-) + Pelargonidin 3,5-di-beta-D-glucoside <-> Pelargonidin 3-O-beta-D-glucoside 5-O-(6-coumaroyl-beta-D-glucoside) + CoA in the cytosol. hydroxycinnamoyl-CoA:anthocyanidin 3,5-diglucoside 5-O-glucoside-6-O-hydroxycinnamoyltransferase, encoded by HMPREF9582_RS05390 or HMPREF9582_RS02305.
- 4-coumaroyl-CoA(4-) + Delphinidin 3,5-diglucoside <-> Delphinidin 3-O-beta-D-glucoside 5-O-(6-coumaroyl-beta-D-glucoside) + CoA in the cytosol. hydroxycinnamoyl-CoA:anthocyanidin 3,5-diglucoside 5-O-glucoside-6-O-hydroxycinnamoyltransferase, encoded by HMPREF9582_RS05390 or HMPREF9582_RS02305.
- Caffeoyl-CoA + Cyanin <-> Cyanidin 3-glucoside 5-caffeoylglucoside + CoA + H+ in the cytosol. hydroxycinnamoyl-CoA:anthocyanidin 3,5-diglucoside 5-O-glucoside-6-O-hydroxycinnamoyltransferase, encoded by HMPREF9582_RS02305 or HMPREF9582_RS05390.
- 4-coumaroyl-CoA(4-) + Cyanin <-> Cyanidin 3-O-beta-D-glucoside 5-O-(6-coumaroyl-beta-D-glucoside) + CoA in the cytosol. hydroxycinnamoyl-CoA:anthocyanidin 3,5-diglucoside 5-O-glucoside-6-O-hydroxycinnamoyltransferase, encoded by HMPREF9582_RS02305 or HMPREF9582_RS05390.
- 2-Hydroxydihydrodaidzein + NADP+ <-> 2-Hydroxydaidzein + H+ + NADPH in the cytosol. 2-hydroxy-2,3-dihydrodaidzein:NADP+ 2-oxidoreductase, encoded by WP_002513171.1.
- anthranilate + Malonyl-CoA <-> CoA + N-Malonylanthranilate in the cytosol. Malonyl-CoA:anthranilate N-malonyltransferase, encoded by HMPREF9582_RS03395 or WP_002514071.1.
- NAD+ + (R)-Mandelate <-> Benzoylformate + H+ + NADH in the cytosol. (R)-mandelate:NAD+ 2-oxidoreductase, encoded by WP_002531683.1 or HMPREF9582_RS06430.
- H2O + NAD+ + (R)-(+)-Citronellal <-> Citronellate + 2 H+ + NADH in the cytosol. (R)-(+)-Citronellal:NAD+ Oxidoreductase, encoded by WP_002531683.1 or HMPREF9582_RS06430.
- H2O + NAD+ + (S)-3,7-Dimethyloct-6-enal <-> Citronellate + 2 H+ + NADH in the cytosol. (S)-(-)-Citronellal:NAD+ Oxidoreductase, encoded by HMPREF9582_RS06430 or WP_002531683.1.
- Gibberellin 3 + UDPglucose <-> Gibberellin 2-O-beta-D-glucoside + H+ + UDP in the cytosol. UDPglucose:gibberellin 2-O-beta-D-glucosyltransferase, encoded by WP_002513603.1.
- Violaxanthin <-> Neoxanthin in the cytosol. violaxanthin-neoxanthin isomerase (epoxide-opening), encoded by WP_002512973.1 or HMPREF9582_RS06215.
- 9-cis-Neoxanthin <-> 9-cis-Violaxanthin in the cytosol. violaxanthin-neoxanthin isomerase (epoxide-opening), encoded by WP_002512973.1 or HMPREF9582_RS06215.